Exchange and demand reactions in an organism or community that the file does not name
Subsystem of 180_genome (pavan-kumar-s/community_modelling), a genome-scale metabolic model of an organism or community that the file does not name. It holds 162 reactions.

Boundary reactions, extracellular space, both ways: H2O; Glycochenodeoxycholate; Glycine; Chenodiol; Glycocholate; Phosphate; L-Glutamate; D-Glucose; Mn2+; Zn2+; L-Lysine; L-Aspartate; Sulfate; L-Arginine; L-Leucine; Galactose; L-Histidine; L-Proline; Co2+; L-Valine; L-Threonine; Maltose; L-Isoleucine; fe3; H+; Na+; L-Alanine; L-Methionine; BIOT; L-Cysteine; L-Tyrosine; Acetate; Ca2+; Cu2+; Fe2+; K+; LACT; Propionate; Butyrate; Cl-; Mg; Thiamin; L-Serine; D-Mannitol; Deoxycholate; CO2; Ethanol; H2; Riboflavin; Nicotinamide; PAN; Pyridoxal; Tetrahydrofolate; D-Fructose; L-Phenylalanine; L-Tryptophan; ocdca; Taurocholate.
Boundary reactions, extracellular space, leaves the system: Cholate; Heme; L-Glutamine; Ornithine; Choline; D-Ribose; Putrescine; Xylose; L-Arabinose; Ni2+; Spermidine; H2S2O3; BET; Uracil; Cytidine; XAN; Guanosine; L-Malate; Citrate; Inosine; Adenosine; L-Asparagine; Cd2+; Fumarate; GLCN; L-Inositol; Amylotriose; Molybdate; PPi; Puromycin; L-Rhamnose; Succinate; Xanthosine; Allantoin; L-Fucose; Deoxyguanosine; D-Galactonate; Hg2+; Maltotetraose; Pb; D-Arabinose; Maltoheptaose; TRHL; Maltodextrin; Benzoate; Taurine; Itaconate; Agmatine; Cytochrome c3+; Ubiquinol-8; Cytochrome c2+; Ubiquinone-8; GABA; D-Mannose; Stachyose; beta-Lactose; Lacto-N-biose; Folate; starch (n=27, 3xalpha1-6, 23xalpha1-4)-e0; Maltotridecaose-e0; Maltoundecaose-e0; Maltooctaose-e0; Maltohexaose-e0; starch (n=19, 3xalpha1-6, 15xalpha1-4)-e0; (5beta,7alpha,12alpha)-7,12-dihydroxy-3-oxocholan-24-oate; (3beta,5beta,7alpha,12alpha)-3,7,12-trihydroxycholan-24-oate; NH3; O2; 5-Methylthio-D-ribose; Urea; (R)-1,2-Propanediol; 1,2-Propanediol; Acetaldehyde; HCN; DMSO; Methyl sulfide; Formaldehyde; D-Glyceraldehyde; H2O2; H2S; indol; Nitrous oxide; NO; Propanal; (CH3)3NO; MTTL; Methane; CO; Methanol; N2; hn; n-Butanol; Acetone; 1,3-Propanediol; Pyruvate; Formate; Uridine; NAD; GTP; D-Alanine; 2-keto-3-deoxygluconate; L-Idonate.
Boundary reactions, cytosol, leaves the system: p-Cresol; Biomass.